Arginine and proline metabolism in Streptococcus pneumoniae GA40183
Subsystem of AGORA2 Streptococcus pneumoniae GA40183, a genome-scale metabolic model of Streptococcus pneumoniae GA40183, version 2.01. It holds 14 reactions and 10 genes.

- 5-Deoxyadenosine + H2O => 5-deoxyribose + Adenine in the cytosol. 5-deoxyadenosine nuclosidase, no gene assigned.
- S-Adenosyl-L-methionine + H+ => S-Adenosylmethioninamine + CO2 in the cytosol. Adenosylmethionine Decarboxylase (EC 4.1.1.50), no gene assigned. Rhea 15984; KEGG R00178; MetaNetX MNXR95455.
- L-arginine + H2O => L-citrulline + Ammonium in the cytosol. Arginine deiminase (EC 3.5.3.6), encoded by CN55_RS13520. MetaNetX MNXR81722.
- L-arginine + H+ => agmatinium(2+) + CO2 in the cytosol. arginine decarboxylase (EC 4.1.1.19), encoded by CN55_RS07835. MetaNetX MNXR778.
- agmatinium(2+) + H2O => N-Carbamoylputrescine + Ammonium in the cytosol. Agmantine deiminase (EC 3.5.3.12), encoded by CN55_RS07805. MetaNetX MNXR81576.
- ATP + CO2 + Ammonium <=> ADP + Carbamoyl phosphate + 2 H+ in the cytosol. Carbamate kinase (EC 2.7.2.2), encoded by CN55_RS13530. MetaNetX MNXR81878.
- 2-Oxoglutarate + erythro-4-hydroxy-L-glutamate(1-) => 4-hydroxy-2-oxoglutarate(2-) + L-glutamate in the cytosol. L-Erythro-4-Hydroxyglutamate:2-Oxoglutarate Aminotransferase (EC 2.6.1.1), encoded by CN55_RS08580. MetaNetX MNXR33771.
- 4-hydroxy-2-oxoglutarate(2-) <=> glyoxylate + Pyruvate in the cytosol. 2-dehydro-3-deoxy-phosphogluconate aldolase (EC 4.1.2.14), encoded by CN55_RS04595 and CN55_RS04595. MetaNetX MNXR1487.
- ATP + L-glutamate => ADP + L-Glutamate 5-phosphate in the cytosol. glutamate 5-kinase (EC 2.7.2.11), encoded by 760804.3.941.peg. MetaNetX MNXR32778.
- L-Glutamate 5-phosphate + H+ + NADPH <=> L-Glutamate 5-semialdehyde + NADP+ + phosphate in the cytosol. Glutamate-5-semialdehyde dehydrogenase, reversible (EC 1.2.1.41), encoded by 760804.3.940.peg. MetaNetX MNXR2454.
- 5-Methylthioadenosine + H2O => 5-Methylthio-D-ribose + Adenine in the cytosol. methylthioadenosine nucleosidase (EC 3.2.2.16), encoded by CN55_RS07460 and CN55_RS07460. MetaNetX MNXR3638.
- 2-Oxoglutarate + Ornithine => L-Glutamate 5-semialdehyde + L-glutamate in the cytosol. ornithine transaminase (EC 2.6.1.13), no gene assigned. MetaNetX MNXR32050.
- NADP+ + L-proline <=> 1-Pyrroline-5-carboxylate + 2 H+ + NADPH in the cytosol. L-ProlineNADP+ 5-oxidoreductase (EC 1.5.1.2), encoded by CN55_RS07750. MetaNetX MNXR7299.
- NAD+ + L-proline => 1-Pyrroline-5-carboxylate + 2 H+ + NADH in the cytosol. L-ProlineNAD+ 5-Oxidoreductase (EC 1.5.1.2, 1.5.99.8), encoded by CN55_RS07750. Rhea 14108; KEGG R01248; MetaNetX MNXR102303.

Genes: CN55_RS07805, CN55_RS13520, CN55_RS07835, CN55_RS13530, CN55_RS04595, CN55_RS08580, 760804.3.940.peg, 760804.3.941.peg, CN55_RS07460, CN55_RS07750